AGORA2 Staphylococcus aureus subsp aureus 21266: Tyrosine metabolism
Organism: Staphylococcus aureus subsp aureus 21266
3 reactions and 6 genes.

reaction | equation | compartment | EC | gene rule | PMID
prephenate dehydrogenase | Nicotinamide adenine dinucleotide + Prephenate => 3-(4-hydroxyphenyl)pyruvate + Carbon dioxide + Nicotinamide adenine dinucleotide - reduced | cytosol | 1.3.1.12 | 904747.3.1184_15.peg | -
Tyrosine Transaminase | 2-Oxoglutarate + L-tyrosine <=> 3-(4-hydroxyphenyl)pyruvate + L-glutamate | cytosol | 2.6.1.1, 2.6.1.5, 2.6.1.57, 2.6.1.9 | 904747.3.2082_17.peg or 904747.3.2238_21.peg or 904747.3.474_20.peg or 904747.3.577_21.peg | -
PrephenateNADP+ oxidoreductase(decarboxylating) | Nicotinamide adenine dinucleotide phosphate + Prephenate => 3-(4-hydroxyphenyl)pyruvate + Carbon dioxide + Nicotinamide adenine dinucleotide phosphate - reduced | cytosol | 1.3.1.13 | SA21266_RS09920 | -